CL_bin_12_pep (JianfengLiu1/Biohydrogen_GEMs_iMeta): Butanoate metabolism
Organism: an organism or community that the file does not name
5 reactions and 2 genes.
The model file names no subsystems; reactions are grouped by the subsystem or pathway that their identifiers have in BiGG, VMH, KEGG or MetaCyc, so a group may be only a fragment of its pathway.

1. 3-HYDROXYBUTYRATE-DEHYDROGENASE-RXN (BDH), EC 1.1.1.30
   (R)-3-Hydroxybutanoate + Nicotinamide adenine dinucleotide <=> Acetoacetate + H+ + Nicotinamide adenine dinucleotide - reduced  (cytosol)
   Genes: CL_bin_12_GM000023

2. HCO3 equilibration reaction (HCO3E), EC 4.2.1.1
   CO2 + H2O <=> H+ + Bicarbonate  (cytosol)
   Genes: none (spontaneous)

3. Acetoin dehydrogenase (ACTD), EC 1.1.1.303
   R Acetoin + Nicotinamide adenine dinucleotide => Diacetyl + H+ + Nicotinamide adenine dinucleotide - reduced  (cytosol)
   Genes: CL_bin_12_GM000022

4. ACTD_1
   Diacetyl + Nicotinamide adenine dinucleotide - reduced + H+ => R Acetoin + Nicotinamide adenine dinucleotide  (cytosol)
   Genes: CL_bin_12_GM000023

5. Acetoin dehydrogenase (ACTDa)
   R Acetoin + Nicotinamide adenine dinucleotide phosphate => Diacetyl + H+ + Nicotinamide adenine dinucleotide phosphate - reduced  (cytosol)
   Genes: CL_bin_12_GM000022

Genes: CL_bin_12_GM000022, CL_bin_12_GM000023